Organism: Saccharomyces cerevisiae S288C
Source: YMDB

Metabolites:
Coenzyme A; CDP; Palmitic acid; Glycerol 3-phosphate; Cytidine triphosphate; Glycerol; cerotic acid; hydron; water; phosphate; PA(16:0/16:1(9Z)); DG(14:0/24:0/0:0); LPA(14:0/0:0); MG(15:0/0:0/0:0); PA(14:0/15:0); TG(14:0/15:0/24:0)

Pathway: Triacylglycerol metabolism TG(14:0/15:0/24:0) (PW007820)